Genome-scale model of Yarrowia lipolytica W29 (yhong075-sketch/iyali26_gem): Glycine, serine and threonine metabolism
Organism: Yarrowia lipolytica
32 reactions and 26 genes.

- H2O + oxygen + aminoacetone -> ammonium + hydrogen peroxide + methylglyoxal + H+_p+1 in the cytoplasm. Aminoacetone:oxygen oxidoreductase(deaminating)(flavin-containing) (EC 1.4.3.4, 1.4.3.21, 1.4.3.6), encoded by YALI1_A16422g [YALI1A16422g].
- H+_p+1 + NADPH + 4-phospho-L-aspartate -> phosphate + NADP(+)_C21H28N7O17P3 + L-aspartate 4-semialdehyde in the cytoplasm. aspartate-semialdehyde dehydrogenase (EC 1.2.1.11), encoded by YALI1_D16809g [YALI1D16809g].
- H+_p+1 + NADPH + L-aspartate 4-semialdehyde -> NADP(+)_C21H28N7O17P3 + L-homoserine in the cytoplasm. homoserine dehydrogenase (NADP) (EC 1.1.1.3), encoded by YALI1_D01188g [YALI1D01188g].
- NADP(+)_C21H28N7O17P3 + L-allothreonine <-> H+_p+1 + NADPH + L-2-amino-3-oxobutanoate in the cytoplasm. L-allo-threonine dehydrogenase (EC 1.1.1.381), encoded by YALI1_C09773g [YALI1C09773g].
- H2O + 3-phospho-serine + 2 H+_p+1 -> phosphate + L-serine in the cytoplasm. phosphoserine phosphatase (L-serine) (EC 3.1.3.3), encoded by YALI1_B26749g [YALI1B26749g].
- L-homocysteine + L-serine -> H2O + L-cystathionine in the cytoplasm. cystathionine beta-synthase (EC 4.2.1.22), encoded by COBRAProtein253 [YALI1E11255g].
- H2O + L-cystathionine -> ammonium + 2-oxobutanoate + L-cysteine in the cytoplasm. cystathionine g-lyase (EC 4.4.1.1, 4.4.1.13), encoded by YALI1_D00614g [YALI1D00614g] or YALI1_F08705g [YALI1F08705g].
- L-serine + THF <-> H2O + 5,10-methylenetetrahydrofolate + L-glycine in the cytoplasm. glycine hydroxymethyltransferase (EC 2.1.2.1), encoded by YALI1_D28569g [YALI1D28569g] or YALI1_E19557g [YALI1E19557g].
- glyoxylate + L-serine <-> L-glycine + hydroxypyruvate in the cytoplasm. L-Serine:glyoxylate aminotransferase (EC 2.6.1.45, 2.6.1.44), encoded by YALI1_E19852g [YALI1E19852g].
- pyruvate + L-serine <-> L-alanine + hydroxypyruvate in the cytoplasm. L-Serine:pyruvate aminotransferase (EC 2.6.1.51, 2.6.1.44), encoded by YALI1_E19852g [YALI1E19852g].
- hydroxypyruvate <-> Glycerate in the cytoplasm. glyoxylate/hydroxypyruvate reductase, encoded by COBRAProtein996 [YALI1C15526g].
- H2O + oxygen + L-glycine -> ammonium + glyoxylate + hydrogen peroxide in the cytoplasm. glycine:oxygen oxidoreductase;Aminoacetic acid:oxygen oxidoreductase, encoded by YALI1_F39058g [YALI1F39058g].
- L-serine -> pyruvate + ammonium in the cytoplasm. L-serine deaminase (EC 4.3.1.19, 4.2.1.22, 4.3.1.15, 4.3.1.17, 4.2.3.1, 4.1.99.1, 4.2.1.13), encoded by COBRAProtein470 [YALI1E12987g].
- NADP(+)_C21H28N7O17P3 + L-serine -> 2 H+_p+1 + NADPH + L-alpha-formylglycine in the cytoplasm. L-serine dehydrogenase (EC 1.1.1.276), encoded by YALI1_C09773g [YALI1C09773g].
- L-glutamate + 3-phospho-hydroxypyruvate + H+_p+1 -> 2-oxoglutarate + 3-phospho-serine in the cytoplasm. phosphoserine transaminase (EC 2.6.1.52), encoded by YALI1_F09598g [YALI1F09598g].
- L-serine <-> D-serine in the cytoplasm. serine racemase (EC 5.1.1.18, 5.1.1.1, 5.1.1.10), encoded by YALI1_B25395g [YALI1B25395g].
- CoA + L-2-amino-3-oxobutanoate -> acetyl-CoA + L-glycine in the cytoplasm. glycine C-acetyltransferase (EC 2.3.1.29, 2.3.1.37), no gene assigned.
- ATP + L-homoserine -> ADP + O-phospho-L-homoserine in the cytoplasm. homoserine kinase (EC 2.7.1.39), encoded by YALI1_F17962g [YALI1F17962g].
- H2O + O-phospho-L-homoserine -> phosphate + L-threonine in the cytoplasm. threonine synthase (EC 4.2.3.1), encoded by YALI1_F30459g [YALI1F30459g].
- L-threonine -> ammonium + 2-oxobutanoate in the cytoplasm. L-threonine deaminase (EC 4.3.1.19, 4.3.1.17), encoded by COBRAProtein470 [YALI1E12987g].
- L-threonine -> acetaldehyde + L-glycine in the cytoplasm. threonine aldolase (EC 4.1.2.5, 2.1.2.1, 4.1.2.48), encoded by COBRAProtein461 [YALI1A22440g].
- ATP + L-aspartate -> ADP + 4-phospho-L-aspartate in the cytoplasm. aspartate kinase (EC 2.7.2.4), encoded by YALI1_D14532g [YALI1D14532g].
- THF + L-serine -> H2O + 5,10-methylenetetrahydrofolate + L-glycine in the mitochondria. glycine hydroxymethyltransferase (EC 2.1.2.1), encoded by YALI1_D28569g [YALI1D28569g] or YALI1_E19557g [YALI1E19557g].
- L-glycine + lipoamide -> CO2 + S(8)-aminomethyldihydrolipoamide in the mitochondria. glycine-cleavage complex (lipoamide) (EC 1.8.1.4, 2.1.2.10), encoded by COBRAProtein387 [YALI1E00574g] and YALI1_F04082g [YALI1F04082g] and YALI1_D26360g [YALI1D26360g] and COBRAProtein385 [YALI1A09694g].
- THF + S(8)-aminomethyldihydrolipoamide -> 5,10-methylenetetrahydrofolate + ammonium + dihydrolipoamide in the mitochondria. glycine-cleavage system (lipoamide) (EC 1.8.1.4, 2.1.2.10), encoded by COBRAProtein387 [YALI1E00574g] and YALI1_F04082g [YALI1F04082g] and YALI1_D26360g [YALI1D26360g] and COBRAProtein385 [YALI1A09694g].
- NAD + dihydrolipoamide -> NADH + lipoamide in the mitochondria. glycine-cleavage complex (lipoamide) (EC 1.8.1.4, 2.1.2.10), encoded by COBRAProtein387 [YALI1E00574g] and YALI1_F04082g [YALI1F04082g] and YALI1_D26360g [YALI1D26360g] and COBRAProtein385 [YALI1A09694g].
- H+_p+1 + L-glycine + lipoylprotein -> CO2 + S(8)-aminomethyldihydrolipoylprotein in the mitochondria. glycine-cleavage complex (lipoylprotein) (EC 1.4.4.2), encoded by COBRAProtein385 [YALI1A09694g].
- THF + S(8)-aminomethyldihydrolipoylprotein -> 5,10-methylenetetrahydrofolate + ammonium + dihydrolipoylprotein in the mitochondria. glycine-cleavage complex (lipoylprotein) (EC 2.1.2.10), encoded by YALI1_F04082g [YALI1F04082g].
- NAD + dihydrolipoylprotein -> H+_p+1 + NADH + lipoylprotein in the mitochondria. glycine-cleavage complex (lipoylprotein) (EC 1.8.1.4), encoded by YALI1_D26360g [YALI1D26360g].
- L-allothreonine -> acetaldehyde + L-glycine in the cytoplasm. L-allo-threonine aldolase (EC 4.1.2.5, 2.1.2.1, 4.1.2.48, 4.1.2.49), encoded by COBRAProtein461 [YALI1A22440g].
- L-threonine -> 2-oxobutanoate + ammonium in the mitochondria. L-threonine deaminase (EC 4.3.1.19), encoded by YALI1_D03047g [YALI1D03047g].
- NAD + 3-phosphoglycerate -> NADH + 3-phospho-hydroxypyruvate in the cytoplasm. phosphoglycerate dehydrogenase (EC 1.1.1.95, 1.1.1.399), encoded by YALI1_F13505g [YALI1F13505g].